Pathway: Naphthalene degradation - Lactococcus lactis subsp. cremoris UC509.9
KEGG pathway lli00626
Organism: Lactococcus lactis subsp. cremoris UC509.9 (Prokaryotes > Bacteria > Bacilli > Lactococcus)
Projected from a reference pathway through KEGG orthologs, so not all of it need apply to this organism.
Class: Metabolism > Xenobiotics biodegradation and metabolism

Reactions
1-Hydroxymethylnaphthalene => 1-Naphthaldehyde. 1-Hydroxymethylnaphthalene + NAD+ <=> 1-Naphthaldehyde + NADH + H+ (R06917, EC 1.1.1.1). Catalysed by acetaldehyde dehydrogenase / alcohol dehydrogenase: adhE (uc509_2132); alcohol dehydrogenase, propanol-preferring: uc509_1761.
(2-Naphthyl)methanol => 2-Naphthaldehyde. (2-Naphthyl)methanol + NAD+ <=> 2-Naphthaldehyde + NADH + H+ (R06927, EC 1.1.1.1). Catalysed by acetaldehyde dehydrogenase / alcohol dehydrogenase: adhE; alcohol dehydrogenase, propanol-preferring: uc509_1761.
